One subsystem of 1196172.3 (emmamglass/PATHGENN), a genome-scale metabolic model of Listeria monocytogenes serotype 4b str. 02-1289: 6 reactions and 15 genes.
The model file names no subsystems; reactions are grouped by the subsystem or pathway that their identifiers have in BiGG, VMH, KEGG or MetaCyc, so a group may be only a fragment of its pathway.
The model names genes by KEGG entries, such as lmf:LMOf2365_1388. These are probably homologs, not this organism's own genes.

1. Aminomethyltransferase, EC 1.4.4.2, 1.8.1.4, 2.1.2.10
   Glycine + Tetrahydrofolate + NAD ⇌ NADH + CO2 + NH3 + 5-10-Methylenetetrahydrofolate  (cytosol)
   Genes: lmf:LMOf2365_1388 or lmog:BN389_13740 or lmf:LMOf2365_1365 or lmoe:BN418_1273 or lmf:LMOf2365_1366 or lmf:LMOf2365_2396

2. Phosphoglycolate Phosphatase, Glyoxysomal, EC 3.1.3.18
   2-Phosphoglycolate + H2O → Glycolate + Phosphate  (cytosol)
   Genes: lsi:HN6_01249 or lwi:UE46_00685

3. Glycolate dehydrogenase (NAD), EC 1.1.1.26, 1.1.1.29, 1.1.99.14
   NAD + Glycolate ⇌ Glyoxalate + NADH + H+  (cytosol)
   Genes: lmf:LMOf2365_0095 or kge:TQ33_0084

4. Nad+ Oxidoreductase, EC 1.17.1.9, 1.2.1.2
   NAD + Formate → NADH + CO2  (cytosol)
   Genes: mff:MFFC18_30690 or lmf:LMOf2365_2558

5. CAT, EC 1.11.1.21, 1.11.1.6
   2 H2O2 → 2 H2O + O2  (cytosol)
   Genes: lmc:Lm4b_02761 or rsa:RSal33209_0845

6. Hydroxypyruvate Aldose-Ketose-Isomerase, EC 5.3.1.22
   Hydroxypyruvate ⇌ Tartronate semialdehyde  (cytosol)
   Genes: cohn:KCTCHS21_10200

Subsystem: Glyoxylate and dicarboxylate metabolism